One subsystem of The Consensus Genome-Scale Metabolic Model of Yeast (hongzhonglu/digital_cell_course), a genome-scale metabolic model of Saccharomyces cerevisiae S288C: 9 reactions and 6 genes.

1. 4-hydroxy-L-threonine synthase, EC 4.2.3.1
   4-(phosphonooxy)-L-threonine + H2O → 4-hydroxy-L-threonine + phosphate  (cytoplasm)
   Genes: THR4 [YCR053W]
   Evidence: PMID 8082795

2. pyridoxamine 5'-phosphate oxidase, EC 1.4.3.5
   H2O + oxygen + pyridoxamine 5'-phosphate → ammonium + hydrogen peroxide + pyridoxal 5'-phosphate  (cytoplasm)
   Genes: PDX3 [YBR035C]

3. D-ribulose 5-phosphate,D-glyceraldehyde 3-phosphate pyridoxal 5-phosphate-lyase, EC 4.3.3.6, 3.5.1.2
   D-ribulose 5-phosphate + glyceraldehyde 3-phosphate + L-glutamine ⇌ H+ + 3 H2O + L-glutamate + phosphate + pyridoxal 5'-phosphate  (cytoplasm)
   Genes: SNZ3 [YFL059W] or SNZ2 [YNL333W]
   Note: added after new annotation (PR #142)

4. pyridoxine oxidase, EC 1.4.3.5
   oxygen + pyridoxine → hydrogen peroxide + pyridoxal  (cytoplasm)
   Genes: PDX3 [YBR035C]

5. pyridoxal oxidase, EC 1.4.3.5
   ammonium + 2 H2O + 0.5 oxygen + pyridoxal → 2 hydrogen peroxide + pyridoxamine  (cytoplasm)
   Genes: PDX3 [YBR035C]

6. Pyridoxine:NADP+ 4-oxidoreductase, EC 1.1.1.65
   NADP(+) + pyridoxine ⇌ H+ + NADPH + pyridoxal  (cytoplasm)
   Genes: YPR127W
   Note: added after new annotation (PR #142)

7. pyridoxamine phosphatase
   H2O + pyridoxamine 5'-phosphate → phosphate + pyridoxamine  (cytoplasm)

8. pyridoxine kinase, EC 2.7.1.35
   ATP + pyridoxine → ADP + H+ + pyridoxine 5'-phosphate  (cytoplasm)
   Genes: BUD16 [YEL029C]

9. pyridoxine 5'-phosphate oxidase, EC 1.4.3.5
   oxygen + pyridoxine 5'-phosphate → hydrogen peroxide + pyridoxal 5'-phosphate  (cytoplasm)
   Genes: PDX3 [YBR035C]
   Note: rxnDirection curated (PR #227)

Subsystem: Vitamin b6 metabolism